One subsystem of bin.6.strict (franciscozorrilla/metaGEM), a genome-scale metabolic model of an organism or community that the file does not name: 4 reactions and 1 gene.
The model file names no subsystems; reactions are grouped by the subsystem or pathway that their identifiers have in BiGG, VMH, KEGG or MetaCyc, so a group may be only a fragment of its pathway.

reaction | equation | compartment | EC | gene rule | PMID
DCMP deaminase | DCMP + H+ + H2O ⇌ DUMP + Ammonium | cytosol | 3.5.4.12 | - | -
Thymidylate synthase (FAD dependent) | DUMP + H+ + 5,10-Methylenetetrahydrofolate + NADPH → DTMP + NADP+ + 5,6,7,8-Tetrahydrofolate | cytosol | 2.1.1.148 | - | -
DCTP deaminase | CTP + H+ + H2O → Ammonium + UTP | cytosol | 3.5.4.13 | - | -
Uridine kinase (ITP:Uridine) | ITP + Uridine → H+ + IDP + UMP | cytosol | 2.7.1.48 | NODE_111_length_2217_cov_4_870028 | -

Subsystem: Pyrimidine metabolism